One subsystem of GCA_010120595.1 (dienerlab/2026_strain_course), a genome-scale metabolic model of an organism or community that the file does not name: 3 reactions and 1 gene.

1. ATP:pantothenate 4'-phosphotransferase, EC 2.7.1.33
   ATP + Pantetheine → H+ + ADP + Phosphopantetheine  (cytosol)
   Genes: CP038020_1_1369
   KEGG R02971; MetaNetX MNXR95885

2. ATP:pantothenate 4'-phosphotransferase, EC 2.7.1.33
   ATP + N-Pantothenoylcysteine → H+ + ADP + (R)-4'-Phosphopantothenoyl-L-cysteine  (cytosol)
   Genes: CP038020_1_1369
   KEGG R04391; MetaNetX MNXR95866

3. ATP:pantothenate 4'-phosphotransferase, EC 2.7.1.33
   ATP + PAN → H+ + ADP + 4-phosphopantothenate  (cytosol)
   Genes: CP038020_1_1369
   KEGG R03018; MetaNetX MNXR103050

Subsystem: phosphopantothenate biosynthesis I